De Novo Triacylglycerol Biosynthesis TG(i-21:0/i-21:0/i-13:0) (SMP0041510, PW042414)

Organism: Homo sapiens
Category: Metabolite Pathway / Metabolic

Description:
A triglyceride (TG, triacylglycerol, TAG, or triacylglyceride) is an ester derived from glycerol and three fatty acids. Triglycerides are the main constituents of body fat in humans and other animals, as well as vegetable fat. They are also present in the blood to enable the bidirectional transference of adipose fat and blood glucose from the liver, and are a major component of human skin oils. (Wikipedia) De novo biosynthesis of triglycerides is also known as the phosphatidic acid pathway, and it is mainly associated with the liver and adipose tissue. All membrane-localized enzymes are coloured dark green in the image. First, dihydroxyacetone phosphate (or glycerone phosphate) from glycolysis is used by the cytosolic enzyme glycerol-3-phosphate dehydrogenase [NAD(+)] to synthesize sn-glycerol 3-phosphate. Second, the mitochondrial outer membrane enzyme glycerol-3-phosphate acyltransferase esterifies an acyl-group to the sn-1 position of sn-glycerol 3-phosphate to form 1-acyl-sn-glycerol 3-phosphate (lysophosphatidic acid or LPA). The next three steps are localized to the endoplasmic reticulum membrane. The enzyme 1-acyl-sn-glycerol-3-phosphate acyltransferase converts LPA into phosphatidic acid (1,2-diacyl-sn-glycerol 3-phosphate) by esterifying an acyl-group to the sn-2 position of the glycerol backbone. Next, magnesium-dependent phosphatidate phosphatase catalyzes the conversion of phosphatidic acid into diacylglycerol. Last, the enzyme diacylglycerol O-acyltransferase synthesizes triacylglycerol from diacylglycerol and a fatty acyl-CoA.

Reactions:
1. NADH + Dihydroxyacetone phosphate + Hydrogen Ion => NAD + Glycerol 3-phosphate; enzyme: Glycerol-3-phosphate dehydrogenase [NAD(+)], cytoplasmic (GPD1)
2. Isoheneicosanoyl-CoA + Glycerol 3-phosphate => Coenzyme A + LPA(i-21:0/0:0); enzyme: Glycerol-3-phosphate acyltransferase 1, mitochondrial (GPAM)
3. Isoheneicosanoyl-CoA + LPA(i-21:0/0:0) => Coenzyme A + PA(i-21:0/i-21:0); enzyme: 1-acyl-sn-glycerol-3-phosphate acyltransferase alpha (AGPAT1)
4. Water + PA(i-21:0/i-21:0) => DG(i-21:0/i-21:0/0:0) + Phosphate; enzyme: Phosphatidate phosphatase LPIN1 (LPIN1)
5. DG(i-21:0/i-21:0/0:0) + Isotridecanoyl-CoA => Coenzyme A + TG(i-21:0/i-21:0/i-13:0); enzyme: Diacylglycerol O-acyltransferase 1 (DGAT1)

Linked pathways:
Glycolysis via Dihydroxyacetone phosphate

Proteins:
Glycerol-3-phosphate acyltransferase 1, mitochondrial (GPAM, Q9HCL2); Glycerol-3-phosphate dehydrogenase [NAD(+)], cytoplasmic (GPD1, P21695); 1-acyl-sn-glycerol-3-phosphate acyltransferase alpha (AGPAT1, Q99943); Diacylglycerol O-acyltransferase 1 (DGAT1, O75907); Phosphatidate phosphatase LPIN1 (LPIN1, Q14693)

Metabolites:
Coenzyme A; DG(i-21:0/i-21:0/0:0); Dihydroxyacetone phosphate; Glycerol 3-phosphate; Hydrogen Ion; Isoheneicosanoyl-CoA; Isotridecanoyl-CoA; LPA(i-21:0/0:0); NAD; NADH; PA(i-21:0/i-21:0); Phosphate; TG(i-21:0/i-21:0/i-13:0); Water

References:
PMID 18238778, PMID 21873652, PMID 16214399, PMID 8944226, PMID 24549054, PMID 7772607, PMID 14702039, PMID 17974005